blankName (saracardoso/Metabolic_Models): Leukotriene metabolism (part 1 of 2)
Organism: Homo sapiens
169 reactions and 205 genes.

1. MAR01084, EC 2.3.2.2
   H+ + leukotriene C4 -> 5-L-gamma-glutamyl + LTD4  (extracellular)
   Genes: GGT5 or GGT1 or GGTLC2 or GGT7 or GGT2P or GGTLC1 or GGT6
   Evidence: PMID 6122208 Closed in the default model.

2. MAR01085, EC 3.4.13.19
   H2O + LTD4 -> glycine + leukotriene E4  (extracellular)
   Genes: DPEP1 or DPEP3 or DPEP2
   Evidence: PMID 3563417, 6293969 Closed in the default model.

3. MAR01088, EC 2.3.1.-
   CoA + H+ + N-acetyl-LTE4 <-> acetyl-CoA + leukotriene E4  (cytosol)
   Genes: ZDHHC6 or HHAT or LPCAT2 or NAT14 or SH3GLB1 or ZDHHC8 or PNPLA3 or NAA10 or PORCN or ZDHHC15 or PLA2G15 or ZDHHC2 or YKT6 or NAT9 or NAA40 or LPCAT3 or NAA50 or NAA60 or LPGAT1 or MBOAT7 or PLAAT2 or NAT10 or ZDHHC4 or ESCO1 or MBOAT2 or NAT8 or LIPT1 or LPCAT1 or ZDHHC7 or ZDHHC5 or ZDHHC1 or ZDHHC12 or ZDHHC3 or ZDHHC19 or NAT16 or ZDHHC16 or ESCO2 or MBOAT1 or LCLAT1 or NAA20 or ZDHHC24 or ZDHHC14 or ZDHHC21 or LPCAT4 or ZDHHC13 or ZDHHC22 or MBOAT4 or ZDHHC20 or DGAT2L6 or ZDHHC23 or SATL1 or ZDHHC17 or ZDHHC9 or ZDHHC11 or GLYATL3 or ZDHHC18 or ZDHHC11B or NAA80
   Evidence: PMID 9870464, 9755286, 10833489, 9526099

4. MAR01087
   H+ + leukotriene E4 -> 11-trans-LTE4  (cytosol)

5. MAR01091, EC 2.3.1.-
   CoA + H+ + N-acetyl-LTE4 <-> acetyl-CoA + leukotriene E4  (nucleus)
   Genes: ZDHHC6 or HHAT or LPCAT2 or NAT14 or SH3GLB1 or ZDHHC8 or PNPLA3 or NAA10 or PORCN or ZDHHC15 or PLA2G15 or ZDHHC2 or YKT6 or NAT9 or NAA40 or LPCAT3 or NAA50 or NAA60 or LPGAT1 or MBOAT7 or PLAAT2 or NAT10 or ZDHHC4 or ESCO1 or MBOAT2 or NAT8 or LIPT1 or LPCAT1 or ZDHHC7 or ZDHHC5 or ZDHHC1 or ZDHHC12 or ZDHHC3 or ZDHHC19 or NAT16 or ZDHHC16 or ESCO2 or MBOAT1 or LCLAT1 or NAA20 or ZDHHC24 or ZDHHC14 or ZDHHC21 or LPCAT4 or ZDHHC13 or ZDHHC22 or MBOAT4 or ZDHHC20 or DGAT2L6 or ZDHHC23 or SATL1 or ZDHHC17 or ZDHHC9 or ZDHHC11 or GLYATL3 or ZDHHC18 or ZDHHC11B or NAA80
   Evidence: PMID 9870464, 9755286, 10833489, 9526099

6. MAR01093, EC 1.13.11.31, 1.13.11.34
   5,6-epoxytetraene + H2O + NADP+ <-> H+ + leukotriene A4 + NADPH + O2  (cytosol)
   Genes: ALOX5 or ALOX12
   Evidence: PMID 10224163, 9870464, 11323741

7. MAR01080, EC 3.3.2.6, 3.4.11.6
   H2O + leukotriene A4 -> leukotriene B4  (cytosol)
   Genes: LTA4H or RNPEP
   Evidence: PMID 6490615, 2995393

8. MAR01100, EC 1.1.1.184
   leukotriene B4 + NAD+ -> 12-keto-LTB4 + H+ + NADH  (cytosol)
   Genes: DHRS4 or CBR1 or CBR3
   Evidence: PMID 9862787, 11368003, 9799565

9. MAR01107, EC 1.14.13.30
   12-keto-LTB4 + H+ + NADPH + O2 -> 12-oxo-20-hydroxy-LTB4 + H2O + NADP+  (cytosol)
   Genes: CYP4F11 or CYP4F22 or CYP4F2 or CYP4F8 or CYP4F3
   Evidence: PMID 9799565, 9862787, 11368003

10. MAR01109, EC 1.14.13.30
   12-oxo-20-hydroxy-LTB4 + H+ + NADPH + O2 -> 12-oxo-20-dihydroxy-LTB4 + H2O + NADP+  (cytosol)
   Genes: CYP4F11 or CYP4F22 or CYP4F2 or CYP4F8 or CYP4F3
   Evidence: PMID 9799565, 9862787, 11368003

11. MAR01111, EC 1.14.13.30
   12-oxo-20-dihydroxy-LTB4 + H+ + NADPH + O2 -> 12-oxo-20-trihydroxy-LTB4 + H2O + NADP+  (cytosol)
   Genes: CYP4F11 or CYP4F22 or CYP4F2 or CYP4F8 or CYP4F3
   Evidence: PMID 9799565, 9862787, 11368003

12. MAR01114
   12-oxo-20-carboxy-LTB4 + H+ + H2O <-> 12-oxo-20-trihydroxy-LTB4  (cytosol)
   Evidence: PMID 9799565, 9862787, 11368003

13. MAR01113
   12,20-dioxo-LTB4 + H2O <-> 12-oxo-20-dihydroxy-LTB4  (cytosol)
   Evidence: PMID 9799565, 9862787, 11368003

14. MAR01119, EC 2.5.1.18
   12-keto-LTB4 + GSH <-> 12-oxo-c-LTB3  (cytosol)
   Genes: MGST1 or GSTO2 or GSTP1 or MGST2 or GSTT2 or GSTZ1 or GSTT2B or GSTM1 or GSTM5 or GSTM3 or MGST3 or PTGES or GSTO1 or HPGDS or GSTM4 or GSTA4 or GSTA3 or GSTA5 or GSTK1 or GSTM2 or GSTA1 or GSTA2
   Evidence: PMID 8244977

15. MAR01123, EC 1.1.1.184
   10,11-dihydro-12R-hydroxy-LTC4 + NADP+ <-> 12-oxo-c-LTB3 + H+ + NADPH  (cytosol)
   Genes: DHRS4 or CBR1 or CBR3
   Evidence: PMID 8244977

16. MAR01228, EC 1.3.1.-
   12-keto-LTB4 + H+ + NADH -> 10,11-dihydro-12-oxo-LTB4 + NAD+  (cytosol)
   Genes: PTGR1 or HSD17B12 or TECRL
   Evidence: PMID 9862787, 8244977 Closed in the default model.

17. MAR01231, EC 1.1.1.184
   10,11-dihydro-12-oxo-LTB4 + H+ + NADPH -> 10,11-dihydro-LTB4 + NADP+  (cytosol)
   Genes: DHRS4 or CBR1 or CBR3
   Evidence: PMID 9862787, 8244977

18. MAR01234, EC 1.14.13.30
   10,11-dihydro-LTB4 + H+ + NADPH + O2 -> 20-OH-10,11-dihydro-LTB4 + H2O + NADP+  (cytosol)
   Genes: CYP4F11 or CYP4F22 or CYP4F2 or CYP4F8 or CYP4F3
   Evidence: PMID 9862787, 8244977 Closed in the default model.

19. MAR01236, EC 1.14.13.30
   20-OH-10,11-dihydro-LTB4 + H+ + NADPH + O2 -> 10,11-dihydro-20-dihydroxy-LTB4 + H2O + NADP+  (cytosol)
   Genes: CYP4F11 or CYP4F22 or CYP4F2 or CYP4F8 or CYP4F3
   Evidence: PMID 9862787, 8244977

20. MAR01238, EC 1.14.13.30
   10,11-dihydro-20-dihydroxy-LTB4 + H+ + NADPH + O2 -> 10,11-dihydro-20-trihydroxy-LTB4 + H2O + NADP+  (cytosol)
   Genes: CYP4F11 or CYP4F22 or CYP4F2 or CYP4F8 or CYP4F3
   Evidence: PMID 9862787, 8244977

21. MAR01241
   10,11-dihydro-20-trihydroxy-LTB4 <-> 20-COOH-10,11-dihydro-LTB4 + H+ + H2O  (cytosol)

22. MAR01244, EC 1.1.1.184
   20-COOH-10,11-dihydro-LTB4 + NADP+ -> 20-COOH-LTB4 + H+ + NADPH  (cytosol)
   Genes: DHRS4 or CBR1 or CBR3
   Evidence: PMID 9862787, 8847485

23. MAR01132, EC 1.2.1.3
   20-COOH-LTB4 + 2 H+ + NADH <-> 20-oxo-LTB4 + H2O + NAD+  (cytosol)
   Genes: ALDH3A2 or ALDH2 or ALDH1B1 or ALDH9A1 or ALDH7A1
   Evidence: PMID 9799565, 9862787, 11368003

24. MAR01129, EC 1.1.1.1
   20-OH-LTB4 + NAD+ <-> 20-oxo-LTB4 + H+ + NADH  (cytosol)
   Genes: ADHFE1 or ADH6 or ADH1A or ADH7 or ADH1B or ADH5 or ADH4 or ADH1C
   Evidence: PMID 9862787, 11368003, 9799565

25. MAR01248, EC 6.2.1.3
   20-COOH-LTB4 + ATP + CoA -> 20-CoA-20-oxo-LTB4 + AMP + PPi  (cytosol)
   Genes: ACSL4 or ACSBG1 or ACSL3 or ACSBG2 or SLC27A2 or ACSL1 or ACSL6 or ACSL5 or MEIKIN
   Evidence: PMID 9784915 Closed in the default model.

26. MAR01263, EC 6.2.1.3
   10,11-dihydro-LTB4-CoA + AMP + PPi <-> 10,11-dihydro-LTB4 + ATP + CoA  (cytosol)
   Genes: ACSL4 or ACSBG1 or ACSL3 or ACSBG2 or SLC27A2 or ACSL1 or ACSL6 or ACSL5 or MEIKIN
   Evidence: PMID 9784915

27. MAR01280, EC 1.1.1.184
   10,11-dihydro-12-epi-LTB4 + NADP+ <-> 10,11-dihydro-12-oxo-LTB4 + H+ + NADPH  (cytosol)
   Genes: DHRS4 or CBR1 or CBR3

28. MAR01126, EC 1.14.13.30
   H+ + leukotriene B4 + NADPH + O2 -> 20-OH-LTB4 + H2O + NADP+  (cytosol)
   Genes: CYP4F11 or CYP4F22 or CYP4F2 or CYP4F8 or CYP4F3

29. MAR01137, EC 1.14.13.30
   20-OH-LTB4 + H+ + NADPH + O2 -> 20-dihydroxy-LTB4 + H2O + NADP+  (cytosol)
   Genes: CYP4F11 or CYP4F22 or CYP4F2 or CYP4F8 or CYP4F3
   Evidence: PMID 9799565, 9862787, 11368003

30. MAR01139, EC 1.14.13.30
   20-dihydroxy-LTB4 + H+ + NADPH + O2 -> 20-trihydroxy-LTB4 + H2O + NADP+  (cytosol)
   Genes: CYP4F11 or CYP4F22 or CYP4F2 or CYP4F8 or CYP4F3
   Evidence: PMID 9799565, 9862787, 11368003

31. MAR01081, EC 4.4.1.20
   GSH + leukotriene A4 -> leukotriene C4  (cytosol)
   Genes: LTC4S
   Evidence: PMID 8052639, 7937884

32. MAR04796, EC 2.3.2.2
   H2O + leukotriene C4 -> glutamate + LTD4  (cytosol)
   Genes: GGT5 or GGT1 or GGTLC2 or GGT7 or GGT2P or GGT6 or GGTLC3
   Evidence: PMID 1968061 Closed in the default model.

33. MAR01092
   H2O + leukotriene A4 -> 12-epi-LTB4  (cytosol)

34. MAR01096, EC 1.13.11.31, 1.13.11.34
   H+ + leukotriene A4 + NADPH + O2 -> 5,6-epoxytetraene + H2O + NADP+  (nucleus)
   Genes: ALOX5 or ALOX12
   Evidence: PMID 10224163, 9870464, 11323741

35. MAR01098, EC 1.1.1.-
   13,14-dihydro-15-oxo-lipoxin A4 + NADP+ <-> 15-oxo-lipoxin A4 + H+ + NADPH  (cytosol)
   Genes: HSD17B14 or HSD3B7 or DHRS2 or HTATIP2 or RDH10 or MDH1B or RDH12 or CBR4 or CTBP1 or RDH13 or BDH2 or HSD11B1L or SDR9C7 or SDR16C5 or HSD11B2 or SDR42E2 or SDR42E1 or WWOX or AKR1C1 or ADH5 or AKR1B10 or HSD17B11 or AKR1C4 or HSD17B8 or AKR1B15 or RDH14
   Evidence: PMID 10837478

36. MAR01097, EC 1.1.1.141
   15-oxo-lipoxin A4 + H+ + NADH <-> lipoxin A4 + NAD+  (cytosol)
   Genes: HPGD

37. MAR01099, EC 1.1.1.141
   13,14-dihydro-15-oxo-lipoxin A4 + H+ + NADPH <-> 13,14-dihydro-lipoxin A4 + NADP+  (cytosol)
   Genes: HPGD

38. MAR01101, EC 1.1.1.184
   leukotriene B4 + NAD+ -> 12-keto-LTB4 + H+ + NADH  (mitochondria)
   Genes: DHRS4 or CBR1 or CBR3
   Evidence: PMID 9862787, 11368003, 9799565

39. MAR01120, EC 2.5.1.18
   12-keto-LTB4 + GSH <-> 12-oxo-c-LTB3  (mitochondria)
   Genes: MGST1 or GSTO2 or GSTP1 or MGST2 or GSTT2 or GSTZ1 or GSTT2B or GSTM1 or GSTM5 or GSTM3 or MGST3 or PTGES or GSTO1 or HPGDS or GSTM4 or GSTA4 or GSTA3 or GSTA5 or GSTK1 or GSTM2 or GSTA1 or GSTA2
   Evidence: PMID 8244977

40. MAR01124, EC 1.1.1.184
   10,11-dihydro-12R-hydroxy-LTC4 + NADP+ <-> 12-oxo-c-LTB3 + H+ + NADPH  (mitochondria)
   Genes: DHRS4 or CBR1 or CBR3
   Evidence: PMID 8244977

41. MAR01229, EC 1.3.1.-
   12-keto-LTB4 + H+ + NADH -> 10,11-dihydro-12-oxo-LTB4 + NAD+  (mitochondria)
   Genes: PTGR1 or HSD17B12 or TECRL
   Evidence: PMID 9862787, 8244977 Closed in the default model.

42. MAR01232, EC 1.1.1.184
   10,11-dihydro-12-oxo-LTB4 + H+ + NADPH -> 10,11-dihydro-LTB4 + NADP+  (mitochondria)
   Genes: DHRS4 or CBR1 or CBR3
   Evidence: PMID 9862787, 8244977

43. MAR01264, EC 6.2.1.3
   10,11-dihydro-LTB4-CoA + AMP + PPi <-> 10,11-dihydro-LTB4 + ATP + CoA  (mitochondria)
   Genes: ACSL4 or ACSBG1 or ACSL3 or ACSBG2 or SLC27A2 or ACSL1 or ACSL6 or ACSL5 or MEIKIN
   Evidence: PMID 9784915

44. MAR01281, EC 1.1.1.184
   10,11-dihydro-12-epi-LTB4 + NADP+ <-> 10,11-dihydro-12-oxo-LTB4 + H+ + NADPH  (mitochondria)
   Genes: DHRS4 or CBR1 or CBR3

45. MAR01102, EC 1.1.1.184
   leukotriene B4 + NADP+ -> 12-keto-LTB4 + H+ + NADPH  (mitochondria)
   Genes: DHRS4 or CBR1 or CBR3
   Evidence: PMID 7929234, 1326548

46. MAR01103, EC 1.1.1.184
   leukotriene B4 + NAD+ -> 12-keto-LTB4 + H+ + NADH  (endoplasmic reticulum)
   Genes: DHRS4 or CBR1 or CBR3
   Evidence: PMID 9862787, 11368003, 9799565

47. MAR01108, EC 1.14.13.30
   12-keto-LTB4 + H+ + NADPH + O2 -> 12-oxo-20-hydroxy-LTB4 + H2O + NADP+  (endoplasmic reticulum)
   Genes: CYP4F11 or CYP4F22 or CYP4F2 or CYP4F8 or CYP4F3
   Evidence: PMID 9799565, 9862787, 11368003

48. MAR01110, EC 1.14.13.30
   12-oxo-20-hydroxy-LTB4 + H+ + NADPH + O2 -> 12-oxo-20-dihydroxy-LTB4 + H2O + NADP+  (endoplasmic reticulum)
   Genes: CYP4F11 or CYP4F22 or CYP4F2 or CYP4F8 or CYP4F3
   Evidence: PMID 9799565, 9862787, 11368003

49. MAR01112, EC 1.14.13.30
   12-oxo-20-dihydroxy-LTB4 + H+ + NADPH + O2 -> 12-oxo-20-trihydroxy-LTB4 + H2O + NADP+  (endoplasmic reticulum)
   Genes: CYP4F11 or CYP4F22 or CYP4F2 or CYP4F8 or CYP4F3
   Evidence: PMID 9799565, 9862787, 11368003

50. MAR01115
   12-oxo-20-carboxy-LTB4 + H+ + H2O <-> 12-oxo-20-trihydroxy-LTB4  (endoplasmic reticulum)
   Evidence: PMID 9799565, 9862787, 11368003

51. MAR01121, EC 2.5.1.18
   12-keto-LTB4 + GSH <-> 12-oxo-c-LTB3  (endoplasmic reticulum)
   Genes: MGST1 or GSTO2 or GSTP1 or MGST2 or GSTT2 or GSTZ1 or GSTT2B or GSTM1 or GSTM5 or GSTM3 or MGST3 or PTGES or GSTO1 or HPGDS or GSTM4 or GSTA4 or GSTA3 or GSTA5 or GSTK1 or GSTM2 or GSTA1 or GSTA2
   Evidence: PMID 8244977

52. MAR01105, EC 1.1.1.184
   leukotriene B4 + NADP+ -> 12-keto-LTB4 + H+ + NADPH  (peroxisome)
   Genes: DHRS4 or CBR1 or CBR3
   Evidence: PMID 7929234, 1326548

53. MAR01122, EC 2.5.1.18
   12-keto-LTB4 + GSH <-> 12-oxo-c-LTB3  (peroxisome)
   Genes: MGST1 or GSTO2 or GSTP1 or MGST2 or GSTT2 or GSTZ1 or GSTT2B or GSTM1 or GSTM5 or GSTM3 or MGST3 or PTGES or GSTO1 or HPGDS or GSTM4 or GSTA4 or GSTA3 or GSTA5 or GSTK1 or GSTM2 or GSTA1 or GSTA2
   Evidence: PMID 8244977

54. MAR01125, EC 1.1.1.184
   10,11-dihydro-12R-hydroxy-LTC4 + NADP+ <-> 12-oxo-c-LTB3 + H+ + NADPH  (peroxisome)
   Genes: DHRS4 or CBR1 or CBR3
   Evidence: PMID 8244977

55. MAR01230, EC 1.3.1.-
   12-keto-LTB4 + H+ + NADH -> 10,11-dihydro-12-oxo-LTB4 + NAD+  (peroxisome)
   Genes: PTGR1 or HSD17B12 or TECRL
   Evidence: PMID 9862787, 8244977

56. MAR01233, EC 1.1.1.184
   10,11-dihydro-12-oxo-LTB4 + H+ + NADPH -> 10,11-dihydro-LTB4 + NADP+  (peroxisome)
   Genes: DHRS4 or CBR1 or CBR3
   Evidence: PMID 9862787, 8244977

57. MAR01266, EC 6.2.1.3
   10,11-dihydro-LTB4-CoA + AMP + PPi <-> 10,11-dihydro-LTB4 + ATP + CoA  (peroxisome)
   Genes: ACSL4 or ACSBG1 or ACSL3 or ACSBG2 or SLC27A2 or ACSL1 or ACSL6 or ACSL5 or MEIKIN
   Evidence: PMID 9784915

58. MAR01282, EC 1.1.1.184
   10,11-dihydro-12-epi-LTB4 + NADP+ <-> 10,11-dihydro-12-oxo-LTB4 + H+ + NADPH  (peroxisome)
   Genes: DHRS4 or CBR1 or CBR3

59. MAR01106, EC 1.1.1.184
   leukotriene B4 + NAD+ -> 12-keto-LTB4 + H+ + NADH  (peroxisome)
   Genes: DHRS4 or CBR1 or CBR3
   Evidence: PMID 9862787, 11368003, 9799565

60. MAR01116, EC 1.1.1.184
   12-oxo-10,11-dihydro-20-COOH-LTB4 + NADP+ <-> 12-oxo-20-carboxy-LTB4 + H+ + NADPH  (cytosol)
   Genes: DHRS4 or CBR1 or CBR3
   Evidence: PMID 8244977, 9862787

61. MAR01117, EC 1.1.1.184
   12-oxo-10,11-dihydro-20-COOH-LTB4 + NADP+ <-> 12-oxo-20-carboxy-LTB4 + H+ + NADPH  (endoplasmic reticulum)
   Genes: DHRS4 or CBR1 or CBR3
   Evidence: PMID 8244977, 9862787

62. MAR01127, EC 1.14.13.30
   H+ + leukotriene B4 + NADPH + O2 -> 20-OH-LTB4 + H2O + NADP+  (mitochondria)
   Genes: CYP4F11 or CYP4F22 or CYP4F2 or CYP4F8 or CYP4F3 Closed in the default model.

63. MAR01130, EC 1.1.1.1
   20-OH-LTB4 + NAD+ -> 20-oxo-LTB4 + H+ + NADH  (mitochondria)
   Genes: ADHFE1 or ADH6 or ADH1A or ADH7 or ADH1B or ADH5 or ADH4 or ADH1C
   Evidence: PMID 9862787, 11368003, 9799565 Closed in the default model.

64. MAR01128, EC 1.14.13.30
   H+ + leukotriene B4 + NADPH + O2 -> 20-OH-LTB4 + H2O + NADP+  (endoplasmic reticulum)
   Genes: CYP4F11 or CYP4F22 or CYP4F2 or CYP4F8 or CYP4F3 Closed in the default model.

65. MAR01131, EC 1.1.1.1
   20-OH-LTB4 + NAD+ -> 20-oxo-LTB4 + H+ + NADH  (endoplasmic reticulum)
   Genes: ADHFE1 or ADH6 or ADH1A or ADH7 or ADH1B or ADH5 or ADH4 or ADH1C
   Evidence: PMID 9862787, 11368003, 9799565 Closed in the default model.

66. MAR01138, EC 1.14.13.30
   20-OH-LTB4 + H+ + NADPH + O2 -> 20-dihydroxy-LTB4 + H2O + NADP+  (endoplasmic reticulum)
   Genes: CYP4F11 or CYP4F22 or CYP4F2 or CYP4F8 or CYP4F3
   Evidence: PMID 9799565, 9862787, 11368003 Closed in the default model.

67. MAR01136
   20-dihydroxy-LTB4 -> 20-oxo-LTB4 + H2O  (endoplasmic reticulum)
   Evidence: PMID 9799565, 9862787, 11368003 Closed in the default model.

68. MAR01140, EC 1.14.13.30
   20-dihydroxy-LTB4 + H+ + NADPH + O2 -> 20-trihydroxy-LTB4 + H2O + NADP+  (endoplasmic reticulum)
   Genes: CYP4F11 or CYP4F22 or CYP4F2 or CYP4F8 or CYP4F3
   Evidence: PMID 9799565, 9862787, 11368003 Closed in the default model.

69. MAR01134, EC 1.2.1.3
   20-COOH-LTB4 + 2 H+ + NADH -> 20-oxo-LTB4 + H2O + NAD+  (endoplasmic reticulum)
   Genes: ALDH3A2 or ALDH2 or ALDH1B1 or ALDH9A1 or ALDH7A1
   Evidence: PMID 9799565, 9862787, 11368003 Closed in the default model.

70. MAR01142
   20-COOH-LTB4 + H+ + H2O -> 20-trihydroxy-LTB4  (endoplasmic reticulum)
   Evidence: PMID 9799565, 9862787, 11368003 Closed in the default model.

71. MAR01146, EC 1.1.1.184
   5-oxo-6-trans-LTB4 + H+ + NADPH <-> 6-trans-LTB4 + NADP+  (cytosol)
   Genes: DHRS4 or CBR1 or CBR3
   Evidence: PMID 9694844

72. MAR01147, EC 1.1.1.184
   5-oxo-6-trans-LTB4 + H+ + NADPH <-> 6-trans-LTB4 + NADP+  (mitochondria)
   Genes: DHRS4 or CBR1 or CBR3
   Evidence: PMID 9694844

73. MAR01148, EC 1.1.1.184
   5-oxo-6-trans-LTB4 + H+ + NADPH <-> 6-trans-LTB4 + NADP+  (peroxisome)
   Genes: DHRS4 or CBR1 or CBR3
   Evidence: PMID 9694844

74. MAR01149
   5-oxo-6-trans-LTB4 + H+ + NADPH <-> 6,7-dihydro-5-oxo-LTB4 + NADP+  (cytosol)
   Genes: CYP3A43 or CYP2D6 or CYP3A5 or CYP2C18 or CYP2E1 or CYP2J2 or CYP19A1 or CYP1B1 or CYP2C9 or CYP2C8 or CYP1A1 or CYP1A2 or CYP4B1 or CYP2U1 or CYP3A4 or CYP3A7 or CYP2S1 or CYP4F11 or CYP4Z1 or CYP4F12 or CYP4X1 or CYP4F8 or CYP2B6 or CYP2F1 or CYP2A13 or CYP2A7 or CYP2A6 or CYP3A7-CYP3A51P

75. MAR01153, EC 1.14.14.1
   6,7-dihydro-5-oxo-LTB4 + H+ + NADPH <-> 6,7-dihydro-LTB4 + NADP+  (cytosol)
   Genes: CYP3A43 or CYP2D6 or CYP3A5 or CYP2C18 or CYP2E1 or CYP2J2 or CYP19A1 or CYP1B1 or CYP2C9 or CYP2C8 or CYP1A1 or CYP1A2 or CYP4B1 or CYP2U1 or CYP3A4 or CYP3A7 or CYP2C19 or CYP2S1 or CYP4F11 or CYP4Z1 or CYP4F12 or CYP4X1 or CYP4F8 or CYP2B6 or CYP2F1 or CYP2A13 or CYP2A7 or CYP2A6 or CYP3A7-CYP3A51P
   Evidence: PMID 9694844

76. MAR01157, EC 6.2.1.3
   5-oxo-12(R)-hydroxy-eicosa-(8E,10E,14Z)-trienoyl-CoA + AMP + PPi <-> 6,7-dihydro-5-oxo-LTB4 + ATP + CoA  (cytosol)
   Genes: ACSL4 or ACSBG1 or ACSL3 or ACSBG2 or SLC27A2 or ACSL1 or ACSL6 or ACSL5 or MEIKIN
   Evidence: PMID 9784915

77. MAR01150
   5-oxo-6-trans-LTB4 + H+ + NADPH <-> 6,7-dihydro-5-oxo-LTB4 + NADP+  (mitochondria)
   Genes: CYP3A43 or CYP2D6 or CYP3A5 or CYP2C18 or CYP2E1 or CYP2J2 or CYP19A1 or CYP1B1 or CYP2C9 or CYP2C8 or CYP1A1 or CYP1A2 or CYP4B1 or CYP2U1 or CYP3A4 or CYP3A7 or CYP2S1 or CYP4F11 or CYP4Z1 or CYP4F12 or CYP4X1 or CYP4F8 or CYP2B6 or CYP2F1 or CYP2A13 or CYP2A7 or CYP2A6 or CYP3A7-CYP3A51P

78. MAR01154, EC 1.14.14.1
   6,7-dihydro-5-oxo-LTB4 + H+ + NADPH <-> 6,7-dihydro-LTB4 + NADP+  (mitochondria)
   Genes: CYP3A43 or CYP2D6 or CYP3A5 or CYP2C18 or CYP2E1 or CYP2J2 or CYP19A1 or CYP1B1 or CYP2C9 or CYP2C8 or CYP1A1 or CYP1A2 or CYP4B1 or CYP2U1 or CYP3A4 or CYP3A7 or CYP2C19 or CYP2S1 or CYP4F11 or CYP4Z1 or CYP4F12 or CYP4X1 or CYP4F8 or CYP2B6 or CYP2F1 or CYP2A13 or CYP2A7 or CYP2A6 or CYP3A7-CYP3A51P
   Evidence: PMID 9694844

79. MAR01151
   5-oxo-6-trans-LTB4 + H+ + NADPH <-> 6,7-dihydro-5-oxo-LTB4 + NADP+  (endoplasmic reticulum)
   Genes: CYP3A43 or CYP2D6 or CYP3A5 or CYP2C18 or CYP2E1 or CYP2J2 or CYP19A1 or CYP1B1 or CYP2C9 or CYP2C8 or CYP1A1 or CYP1A2 or CYP4B1 or CYP2U1 or CYP3A4 or CYP3A7 or CYP2S1 or CYP4F11 or CYP4Z1 or CYP4F12 or CYP4X1 or CYP4F8 or CYP2B6 or CYP2F1 or CYP2A13 or CYP2A7 or CYP2A6 or CYP3A7-CYP3A51P

80. MAR01155, EC 1.14.14.1
   6,7-dihydro-5-oxo-LTB4 + H+ + NADPH <-> 6,7-dihydro-LTB4 + NADP+  (endoplasmic reticulum)
   Genes: CYP3A43 or CYP2D6 or CYP3A5 or CYP2C18 or CYP2E1 or CYP2J2 or CYP19A1 or CYP1B1 or CYP2C9 or CYP2C8 or CYP1A1 or CYP1A2 or CYP4B1 or CYP2U1 or CYP3A4 or CYP3A7 or CYP2C19 or CYP2S1 or CYP4F11 or CYP4Z1 or CYP4F12 or CYP4X1 or CYP4F8 or CYP2B6 or CYP2F1 or CYP2A13 or CYP2A7 or CYP2A6 or CYP3A7-CYP3A51P
   Evidence: PMID 9694844

81. MAR01159, EC 6.2.1.3
   5-oxo-12(R)-hydroxy-eicosa-(8E,10E,14Z)-trienoyl-CoA + AMP + PPi <-> 6,7-dihydro-5-oxo-LTB4 + ATP + CoA  (endoplasmic reticulum)
   Genes: ACSL4 or ACSBG1 or ACSL3 or ACSBG2 or SLC27A2 or ACSL1 or ACSL6 or ACSL5 or MEIKIN
   Evidence: PMID 9784915

82. MAR01152
   5-oxo-6-trans-LTB4 + H+ + NADPH <-> 6,7-dihydro-5-oxo-LTB4 + NADP+  (peroxisome)
   Genes: CYP3A43 or CYP2D6 or CYP3A5 or CYP2C18 or CYP2E1 or CYP2J2 or CYP19A1 or CYP1B1 or CYP2C9 or CYP2C8 or CYP1A1 or CYP1A2 or CYP4B1 or CYP2U1 or CYP3A4 or CYP3A7 or CYP2S1 or CYP4F11 or CYP4Z1 or CYP4F12 or CYP4X1 or CYP4F8 or CYP2B6 or CYP2F1 or CYP2A13 or CYP2A7 or CYP2A6 or CYP3A7-CYP3A51P

83. MAR01156, EC 1.14.14.1
   6,7-dihydro-5-oxo-LTB4 + H+ + NADPH <-> 6,7-dihydro-LTB4 + NADP+  (peroxisome)
   Genes: CYP3A43 or CYP2D6 or CYP3A5 or CYP2C18 or CYP2E1 or CYP2J2 or CYP19A1 or CYP1B1 or CYP2C9 or CYP2C8 or CYP1A1 or CYP1A2 or CYP4B1 or CYP2U1 or CYP3A4 or CYP3A7 or CYP2C19 or CYP2S1 or CYP4F11 or CYP4Z1 or CYP4F12 or CYP4X1 or CYP4F8 or CYP2B6 or CYP2F1 or CYP2A13 or CYP2A7 or CYP2A6 or CYP3A7-CYP3A51P
   Evidence: PMID 9694844

84. MAR01158, EC 6.2.1.3
   5-oxo-12(R)-hydroxy-eicosa-(8E,10E,14Z)-trienoyl-CoA + AMP + PPi -> 6,7-dihydro-5-oxo-LTB4 + ATP + CoA  (mitochondria)
   Genes: ACSL4 or ACSBG1 or ACSL3 or ACSBG2 or SLC27A2 or ACSL1 or ACSL6 or ACSL5 or MEIKIN
   Evidence: PMID 9784915 Closed in the default model.